KBase model GCF_001483845.1: Peptidoglycan biosynthesis
Organism: Campylobacter coli
7 reactions and 4 genes.
The model file names no subsystems; reactions are grouped by the subsystem or pathway that their identifiers have in BiGG, VMH, KEGG or MetaCyc, so a group may be only a fragment of its pathway.

reaction | equation | compartment | EC | gene rule | PMID
Undecaprenyl-diphosphate phosphohydrolase | H2O + Bactoprenyl diphosphate => Phosphate + 2 H+ + Undecaprenylphosphate | cytosol | 3.6.1.27 | ATE51_RS09645 | -
UDPMurAc(oyl-L-Ala-D-gamma-Glu-L-Lys-D-Ala-D-Ala):undecaprenyl-phosphate phospho-N-acetylmuramoyl-pentapeptide-transferase | Undecaprenylphosphate + UDPMurAc(oyl-L-Ala-D-gamma-Glu-L-Lys-D-Ala-D-Ala) <=> UMP + MurAc(oyl-L-Ala-D-gamma-Glu-L-Lys-D-Ala-D-Ala)-diphospho- undecaprenol | cytosol | 2.7.8.13 | ATE51_RS08255 | -
UDP-N-acetylmuramoyl-L-alanyl-gamma-D-glutamyl-meso-2,6-diaminopimeloyl-D-alanyl-D-alanine:undecaprenyl-phosphate phospho-N-acetylmuramoyl-pentapeptide-transferase | Undecaprenylphosphate + UDP-N-acetylmuramoyl-L-alanyl-D-glutamyl-6-carboxy-L-lysyl-D-alanyl- D-alanine <=> UMP + Undecaprenyl-diphospho-N-acetylmuramoyl-L-alanyl-D-glutamyl-meso-2-6-diaminopimeloyl-D-alanyl-D-alanine | cytosol | 2.7.8.13 | ATE51_RS08255 | -
UDP-N-acetyl-D-glucosamine:undecaprenyl-diphospho-N-acetylmuramoyl-L-alanyl-gamma-D-glutamyl-meso-2,6-diaminopimeloyl-D-alanyl-D-alanine 4-beta-N-acetylglucosaminlytransferase | UDP-N-acetylglucosamine + Undecaprenyl-diphospho-N-acetylmuramoyl-L-alanyl-D-glutamyl-meso-2-6-diaminopimeloyl-D-alanyl-D-alanine <=> UDP + Undecaprenyl-diphospho-N-acetylmuramoyl--N-acetylglucosamine-L-ala-D-glu-meso-2-6-diaminopimeloyl-D-ala-D-ala | cytosol | 2.4.1.227 | ATE51_RS03825 | -
Undecaprenyl-diphospho-N-acetylmuramoyl-(N-acetylglucosamine)- | ATP + NH3 + Undecaprenyl-diphospho-N-acetylmuramoyl--N-acetylglucosamine-L-ala-D-glu-meso-2-6-diaminopimeloyl-D-ala-D-ala => ADP + Phosphate + H+ + Undecaprenyl-diphospho-N-acetylmuramoyl-(N-acetylglucosamine)-L-alanyl-D-glutaminyl-meso-2,6-diaminopimeloyl-D-alanyl-D-alanine | cytosol | 6.3.1.2 | ATE51_RS05540 | -
UDP-N-acetyl-D-glucosamine:N-acetyl-alpha-D-muramyl(oyl-L-Ala-gamma-D-Glu-L-Lys-D-Ala-D-Ala)-diphosphoundecaprenol 4-beta-N-acetylglucosaminlytransferase | UDP-N-acetylglucosamine + MurAc(oyl-L-Ala-D-gamma-Glu-L-Lys-D-Ala-D-Ala)-diphospho- undecaprenol <=> UDP + Undecaprenyl-diphospho-N-acetylmuramoyl-(N-acetylglucosamine)-L-alanyl-gamma-D-glutamyl-L-lysyl-D-alanyl-D-alanine | cytosol | 2.4.1.227 | ATE51_RS03825 | -
Undecaprenyl-diphospho-N-acetylmuramoyl-(N-acetylglucosamine)-L-alanyl-gamma-D-glutamyl-L-lysyl-D-alanyl-D-alanine:ammonia ligase (ADP-forming) | ATP + NH3 + Undecaprenyl-diphospho-N-acetylmuramoyl-(N-acetylglucosamine)-L-alanyl-gamma-D-glutamyl-L-lysyl-D-alanyl-D-alanine => ADP + Phosphate + H+ + Undecaprenyl-diphospho-N-acetylmuramoyl-(N-acetylglucosamine)-L-alanyl-D-isoglutaminyl-L-lysyl-D-alanyl-D-alanine | cytosol | 6.3.5.- | ATE51_RS05540 | -